One subsystem of Achromobacter xylosoxidans GCA_033096405.1 (cristalzucsd/Achromobacter_xylosoxidans), a genome-scale metabolic model of Achromobacter xylosoxidans: 8 reactions and 18 genes.
The model file names no subsystems; reactions are grouped by the subsystem or pathway that their identifiers have in BiGG, VMH, KEGG or MetaCyc, so a group may be only a fragment of its pathway.

1. Glycolaldehyde dehydrogenase, EC 1.2.1.21
   NAD+ + H2O + Glycolaldehyde → 2 H+ + Glycolate + NADH  (cytoplasm)
   Genes: G_BEG75313__46__1 [BEG75313.1] or G_BEG77300__46__1 [BEG77300.1] or G_BEG77300__46__1 [BEG77300.1] or G_BEG77300__46__1 [BEG77300.1] or G_BEG78858__46__1 [BEG78858.1] or G_BEG79250__46__1 [BEG79250.1] or G_BEG76225__46__1 [BEG76225.1] or G_BEG76885__46__1 [BEG76885.1]

2. Formyltetrahydrofolate deformylase, EC 3.5.1.10
   10-Formyltetrahydrofolate + H2O → H+ + 5,6,7,8-Tetrahydrofolate + Formate  (cytoplasm)
   Genes: G_BEG77994__46__1 [BEG77994.1]

3. Glycine Cleavage System, EC 1.4.4.2, 1.8.1.4, 2.1.2.10
   NAD+ + 5,6,7,8-Tetrahydrofolate + Glycine → Ammonium + 5,10-Methylenetetrahydrofolate + NADH + CO2  (cytoplasm)
   Genes: (G_BEG78751__46__1 [BEG78751.1] and G_BEG73121__46__1 [BEG73121.1] and G_BEG73171__46__1 [BEG73171.1] and G_BEG73411__46__1 [BEG73411.1] and G_BEG76323__46__1 [BEG76323.1]) or (G_BEG76116__46__1 [BEG76116.1] and G_BEG76114__46__1 [BEG76114.1] and G_BEG76115__46__1 [BEG76115.1])

4. Methylenetetrahydrofolate dehydrogenase (NADP), EC 1.5.1.5
   NADP+ + 5,10-Methylenetetrahydrofolate ⇌ 5,10-Methenyltetrahydrofolate + NADPH  (cytoplasm)
   Genes: G_BEG73166__46__1 [BEG73166.1]

5. Methenyltetrahydrofolate cyclohydrolase, EC 3.5.4.9, 1.5.1.15
   H2O + 5,10-Methenyltetrahydrofolate ⇌ 10-Formyltetrahydrofolate + H+  (cytoplasm)
   Genes: G_BEG73166__46__1 [BEG73166.1]

6. Tetrahydrofolate aminomethyltransferase, EC 2.1.2.10
   H2O + 5,10-Methenyltetrahydrofolate → H+ + 5-Formyltetrahydrofolate  (cytoplasm)
   Genes: G_BEG76116__46__1 [BEG76116.1]

7. Aminomethyltransferase, EC 2.1.2.10
   H+ + 5-Formyltetrahydrofolate → H2O + 5,10-Methenyltetrahydrofolate  (cytoplasm)
   Genes: G_BEG76116__46__1 [BEG76116.1] or G_BEG76697__46__1 [BEG76697.1]

8. 5,10-methylenetetrahydrofolate reductase (NADH), EC 1.5.1.20
   2 H+ + 5,10-Methylenetetrahydrofolate + NADH → 5-Methyltetrahydrofolate + NAD+  (cytoplasm)
   Genes: G_BEG76703__46__1 [BEG76703.1]

Genes: G_BEG77994__46__1, G_BEG78751__46__1, G_BEG73121__46__1, G_BEG73171__46__1, G_BEG73411__46__1, G_BEG76323__46__1, G_BEG76116__46__1, G_BEG76114__46__1, G_BEG76115__46__1, G_BEG75313__46__1, G_BEG77300__46__1, G_BEG78858__46__1, G_BEG79250__46__1, G_BEG76225__46__1, G_BEG76885__46__1, G_BEG76697__46__1, G_BEG73166__46__1, G_BEG76703__46__1

Subsystem: Folate Metabolism